Organism: Saccharomyces cerevisiae
Category: Metabolite Pathway / Metabolic

Description:
The biosynthesis of cardiolipin (CL) begins in the endoplasmic reticulum. Glycerone phosphate interacts with an NADPH resulting in the release of NADP and glycerol 3-phosphate. Glycerol 3-phosphate reacts with glycerol-3-phosphate O-acyltransferase resulting in the release of 1-acyl-sn-glycerol 3-phosphate (lysophosphatidic acid or LysoPA). The resulting compound reacts with an acyl-CoA via lysophosphatidate acyltransferase, resulting in the release of a phosphatidic acid (PA or 1,2-diacyl-sn-glycerol 3-phosphate). Phosphatidic acid is transported to the mitochondrial outer membrane. Once in, it gets transported into the mitochondrial inner membrane. The phosphatidic acid reacts with cytidine triphosphate through a phosphatidate cytidyltransferase resulting in the release of a CDP-diacylglycerol (CDP-DG). The resulting compound reacts with a glycerol 3-phosphate through a CDP-diacylglycerol-glycerol-3-phosphate 3-phosphatidyltransferase resulting in the release of cytidine monophosphate and phosphatidylglycerophosphate (PGP). PGP reacts with phosphatidylglycerophosphatase GEP4 resulting in the release of phosphatidylglycerol (PG). PG reacts with a CDP-DG through a cardiolipin synthase resulting in the release of CL and cytidine monophosphate. Cardiolipin remodelling begins with the removal of an acyl chain to form 1-monolysocardiolipin (1-MLCL) via the lipase Cld1p. This is followed by the enzyme Taz1p transferring an acyl chain from a phospholipid (e.g. phosphatidylcholine) to reform cardiolipin.

Reactions:
1. Hydrogen Ion + Glycerone phosphate + NADPH => NADP + Glycerol 3-phosphate
2. (2E)-Hexadecenoyl-CoA + Glycerol 3-phosphate => Coenzyme A + 1-palmitoylglycerol 3-phosphate; catalysed by Glycerol-3-phosphate O-acyltransferase (GPT2, SCT1)
3. Palmityl-CoA + 1-palmitoylglycerol 3-phosphate => Coenzyme A + PA(10:0/16:0); catalysed by oleoyl-CoA: lysophosphatidate acyltransferase (LOA1, ALE1, TGL4, SLC1, TGL5)
4. Transport: PA(10:0/16:0) [Mitochondrial Outer Membrane] => PA(10:0/16:0) [Inner Membrane]; transporter: Ups1/Mdm35p heterodimer (UPS1, MDM35)
5. Transport: PA(10:0/16:0) [Endoplasmic Reticulum] => PA(10:0/16:0) [Mitochondrial Outer Membrane]; transporter: ERMES COMPLEX (MMM1, MDM12, MDM10, MDM34)
6. PA(10:0/16:0) + Cytidine triphosphate + Hydrogen Ion => CDP-DG(10:0/16:0) + Pyrophosphate; catalysed by Phosphatidate cytidylyltransferase (CDS1, TAM41); EC 2.7.7.41
7. CDP-DG(10:0/16:0) + Glycerol 3-phosphate => Cytidine monophosphate + PGP(16:0/16:0) + Hydrogen Ion; catalysed by CDP-diacylglycerol--glycerol-3-phosphate 3-phosphatidyltransferase (PGS1); EC 2.7.8.5
8. Water + PGP(16:0/16:0) => PG(16:0/16:0) + Phosphate; catalysed by Phosphatidylglycerophosphatase GEP4, mitochondrial (GEP4); EC 3.1.3.27
9. PG(16:0/16:0) + CDP-DG(20:0/26:1(9Z)) => Cytidine monophosphate + Hydrogen Ion + CL(10:0/16:0/20:0/26:1(9Z)); catalysed by Cardiolipin synthase (CMP-forming) (CRD1); EC 2.7.8.41
10. CL(10:0/16:0/20:0/26:1(9Z)) => CL(10:0/16:0/20:0/26:1(9Z)) (the change is not specified)
11. CL(10:0/16:0/20:0/26:1(9Z)) => 1-MLCL(0:0/10:0/16:0/20:0); catalysed by lipase Cldp1 (CENPK1137D_3078)
12. 1-MLCL(0:0/10:0/16:0/20:0) => 2-MLCL(10:0/16:0/20:0/0:0)
13. 2-MLCL(10:0/16:0/20:0/0:0) => 2-MLCL(10:0/16:0/20:0/0:0) (the change is not specified)
14. 2-MLCL(10:0/16:0/20:0/0:0) => CL(10:0/16:0/20:0/26:1(9Z)); catalysed by transacylase Taz1p (CENPK1137D_1833)

Proteins:
Glycerol-3-phosphate O-acyltransferase 2 (GPT2, P36148); Glycerol-3-phosphate O-acyltransferase 1 (SCT1, P32784); acyl-CoA:lyso-phospholipid acyltransferase (ALE1, Q08548); Probable 1-acyl-sn-glycerol-3-phosphate acyltransferase (SLC1, P33333); Lipase 4 (TGL4, P36165); Lysophosphatidic acid:oleoyl-CoA acyltransferase 1 (LOA1, Q06508); Lipase 5 (TGL5, Q12043); CDP-diacylglycerol--glycerol-3-phosphate 3-phosphatidyltransferase (PGS1, P25578); Phosphatidate cytidylyltransferase, mitochondrial (TAM41, P53230); Phosphatidylglycerophosphatase GEP4, mitochondrial (GEP4, P38812); Protein UPS1, mitochondrial (UPS1, Q05776); Mitochondrial distribution and morphology protein 34 (MDM34, P53083); Phosphatidate cytidylyltransferase (CDS1, P38221); Mitochondrial distribution and morphology protein 35 (MDM35, O60200); Maintenance of mitochondrial morphology protein 1 (MMM1, P41800); Mitochondrial distribution and morphology protein 10 (MDM10, P18409); Mitochondrial distribution and morphology protein 12 (MDM12, Q92328); Cardiolipin synthase (CMP-forming) (CRD1, Q07560); lipase Cldp1 (CENPK1137D_3078, N1P9W4); transacylase Taz1p (CENPK1137D_1833, N1NWI7)

Metabolites:
(2E)-Hexadecenoyl-CoA; 1-MLCL(0:0/10:0/16:0/20:0); 1-palmitoylglycerol 3-phosphate; 2-MLCL(10:0/16:0/20:0/0:0); CDP-DG(10:0/16:0); CDP-DG(20:0/26:1(9Z)); CL(10:0/16:0/20:0/26:1(9Z)); Coenzyme A; Cytidine monophosphate; Cytidine triphosphate; Glycerol 3-phosphate; Glycerone phosphate; Hydrogen Ion; NADP; NADPH; PA(10:0/16:0); PG(16:0/16:0); PGP(16:0/16:0); Palmityl-CoA; Phosphate; Pyrophosphate; Water

References:
PMID 8196651, PMID 7961476, PMID 15210723, PMID 7476212, PMID 8789261, PMID 9169874, PMID 11544256, PMID 8196765, PMID 24374639, PMID 7608137, PMID 1332308, PMID 8972579, PMID 8203164

Pathway: Cardiolipin Biosynthesis CL(10:0/16:0/20:0/26:1(9Z)) (SMP0004486, PW005284)